Automatically generated from KEGG database (eljungqvist/eciGEL): Glycerolipid metabolism
Organism: an organism or community that the file does not name
7 reactions and 8 genes.

1. UTP:alpha-D-glucose-1-phosphate uridylyltransferase (R00289), EC 2.7.7.9, 2.7.7.64
   UTP + H+ + D-Glucose 1-phosphate => Diphosphate + UDP-glucose  (cytosol)
   Genes: IB49_08890 or IB49_09155
   Note: Included by getKEGGModelForOrganism (using HMMs)

2. sn-glycerol-3-phosphate phosphohydrolase (R00841), EC 3.1.3.21
   H2O + sn-Glycerol 3-phosphate => Orthophosphate + Glycerol  (cytosol)
   Genes: IB49_06945
   Note: Included by getKEGGModelForOrganism (using HMMs)

3. glycerol:NAD+ 2-oxidoreductase (R01034), EC 1.1.1.6
   NAD+ + Glycerol <=> NADH + H+ + Glycerone  (cytosol)
   Genes: IB49_18420
   Note: Included by getKEGGModelForOrganism (using HMMs)

4. glycerol:NADP+ oxidoreductase (R01041), EC 1.1.1.2, 1.1.1.21, 1.1.1.72, 1.1.1.372
   NADP+ + Glycerol <=> NADPH + H+ + D-Glyceraldehyde  (cytosol)
   Genes: IB49_13225
   Note: Included by getKEGGModelForOrganism (using HMMs)

5. D-Glyceraldehyde:NAD+ oxidoreductase (R01752), EC 1.2.1.3
   H2O + NAD+ + D-Glyceraldehyde => NADH + 2 H+ + D-Glycerate  (cytosol)
   Genes: IB49_05715
   Note: Included by getKEGGModelForOrganism (using HMMs)

6. ATP:(R)-glycerate 2-phosphotransferase (R08572), EC 2.7.1.165
   ATP + D-Glycerate => ADP + H+ + 2-Phospho-D-glycerate  (cytosol)
   Genes: IB49_09940
   Note: Included by getKEGGModelForOrganism (using HMMs)

7. propane-1,3-diol:NAD+ 1-oxidoreductase (R03119), EC 1.1.1.202
   NADH + H+ + 3-Hydroxypropanal <=> NAD+ + Propane-1,3-diol  (cytosol)
   Genes: IB49_13915
   Note: Included by getKEGGModelForOrganism (using HMMs)

Genes: IB49_08890, IB49_09155, IB49_06945, IB49_18420, IB49_13225, IB49_05715, IB49_13915, IB49_09940